One subsystem of Path2Models BMID000000140931, a genome-scale metabolic model of Elusimicrobium minutum (strain Pei191): 9 reactions and 5 genes.
The model assigns no subsystems; reactions are grouped by the KEGG pathway of their KEGG reaction, so a group may be only a fragment of its pathway. Arrows are two-way because the pipeline did not curate directions.

- H(+) + AMP + Holo-[carboxylase] <=> biotinyl-5'-AMP + Apo-[carboxylase] in the intracellular. Biotinyl-5'-AMP:apo-[carboxylase] ligase (AMP-forming) (EC 6.3.4.10, 6.3.4.11, 6.3.4.15, 6.3.4.9), encoded by Emin_1535.
- H(+) + ATP + biotin <=> diphosphate(3-) + biotinyl-5'-AMP in the intracellular. biotin:CoA ligase (AMP-forming) (EC 6.2.1.11, 6.3.4.10, 6.3.4.11, 6.3.4.15, 6.3.4.9), encoded by Emin_1535.
- 2 H(+) + dethiobiotin(1-) + 2 S-adenosyl-L-methionine + 2 e(-) + a sulfur acceptor <=> biotin + 2 5'-deoxyadenosine + 2 L-methionine zwitterion in the intracellular. dethiobiotin:sulfur sulfurtransferase (EC 2.8.1.6), encoded by Emin_1329.
- H(+) + NADPH + 3-Ketoglutaryl-[acp] methyl ester <=> NADP(+) + 3-Hydroxyglutaryl-[acp] methyl ester in the intracellular. 3-hydroxyglutaryl-[acp]-methyl-ester:NADP+ oxidoreductase (EC 1.1.1.100), encoded by Emin_0659.
- H2O + Enoylglutaryl-[acp] methyl ester <=> 3-Hydroxyglutaryl-[acp] methyl ester in the intracellular. 3-hydroxyglutaryl-[acp]-methyl-ester hydro-lyase (EC 4.2.1.59), encoded by Emin_0077.
- H(+) + NADPH + 3-Ketopimeloyl-[acp] methyl ester <=> NADP(+) + 3-Hydroxypimeloyl-[acp] methyl ester in the intracellular. 3-hydroxypimeloyl-[acp]-methyl-ester:NADP+ oxidoreductase (EC 1.1.1.100), encoded by Emin_0659.
- H2O + Enoylpimeloyl-[acp] methyl ester <=> 3-Hydroxypimeloyl-[acp] methyl ester in the intracellular. 3-hydroxypimeloyl-[acp]-methyl-ester hydro-lyase (EC 4.2.1.59), encoded by Emin_0077.
- H(+) + L-alanine zwitterion + pimeloyl-CoA(5-) <=> 8-amino-7-oxononanoic acid zwitterion + CoA + CO(2) in the intracellular. 6-Carboxyhexanoyl-CoA:L-alanine C-carboxyhexanoyltransferase (decarboxylating) (EC 2.3.1.47), encoded by Emin_1185.
- 8-amino-7-oxononanoic acid zwitterion + CO(2) + holo-[acyl-carrier protein] <=> Pimelyl-[acyl-carrier protein] + L-alanine zwitterion in the intracellular. RXN-11484.c (EC 2.3.1.47), encoded by Emin_1185.

Genes: Emin_1535, Emin_1329, Emin_1185, Emin_0659, Emin_0077

Subsystem: Biotin metabolism